AGORA2 Enterococcus faecium UAA722: Arginine and proline metabolism
Organism: Enterococcus faecium UAA722
13 reactions and 14 genes.

- 5-Deoxyadenosine + H2O → 5-deoxyribose + Adenine in the cytosol. 5-deoxyadenosine nuclosidase, no gene assigned.
- agmatinium(2+) + H2O → N-Carbamoylputrescine + Ammonium in the cytosol. Agmantine deiminase (EC 3.5.3.12), encoded by SKE_RS0103000.
- L-arginine + H2O → L-citrulline + Ammonium in the cytosol. Arginine deiminase (EC 3.5.3.6), encoded by SKE_RS08000.
- ATP + CO2 + Ammonium ⇌ ADP + Carbamoyl phosphate + 2 H+ in the cytosol. Carbamate kinase (EC 2.7.2.2), encoded by SKE_RS08010 or SKE_RS11200.
- 2-Oxoglutarate + erythro-4-hydroxy-L-glutamate(1-) → 4-hydroxy-2-oxoglutarate(2-) + L-glutamate in the cytosol. L-Erythro-4-Hydroxyglutamate:2-Oxoglutarate Aminotransferase (EC 2.6.1.1), encoded by SKE_RS06545 or SKE_RS07260 or SKE_RS05700.
- 4-hydroxy-2-oxoglutarate(2-) ⇌ glyoxylate + Pyruvate in the cytosol. 2-dehydro-3-deoxy-phosphogluconate aldolase (EC 4.1.2.14), encoded by SKE_RS04375 and SKE_RS04375.
- ATP + L-glutamate → ADP + L-Glutamate 5-phosphate in the cytosol. glutamate 5-kinase (EC 2.7.2.11), encoded by 1157460.3.1689.peg.
- L-Glutamate 5-phosphate + H+ + NADPH ⇌ L-Glutamate 5-semialdehyde + NADP+ + phosphate in the cytosol. Glutamate-5-semialdehyde dehydrogenase, reversible (EC 1.2.1.41), encoded by 1157460.3.1688.peg.
- N(2)-acetyl-L-ornithine + L-glutamate ⇌ N-acetyl-L-glutamate(2-) + Ornithine in the cytosol. ornithine transacetylase (EC 2.3.1.35), encoded by 1157460.3.713_17.peg.
- Ornithine → Ammonium + L-proline in the cytosol. ornithine cyclodeaminase (EC 4.3.1.12), encoded by 1157460.3.695.peg.
- NADP+ + L-proline ⇌ 1-Pyrroline-5-carboxylate + 2 H+ + NADPH in the cytosol. L-ProlineNADP+ 5-oxidoreductase (EC 1.5.1.2), encoded by SKE_RS12960.
- NAD+ + L-proline → 1-Pyrroline-5-carboxylate + 2 H+ + NADH in the cytosol. L-ProlineNAD+ 5-Oxidoreductase (EC 1.5.1.2, 1.5.99.8), encoded by SKE_RS12960.
- 5-Methylthioadenosine + H2O → 5-Methylthio-D-ribose + Adenine in the cytosol. methylthioadenosine nucleosidase (EC 3.2.2.16), encoded by SKE_RS05635 and SKE_RS05635.